One subsystem of bin16.fa_assembly.RAST.mdl (vicru93/Community-scale-metabolic-modelling-in-AD), a genome-scale metabolic model of an organism or community that the file does not name: 5 reactions and 10 genes.
The model file names no subsystems; reactions are grouped by the subsystem or pathway that their identifiers have in BiGG, VMH, KEGG or MetaCyc, so a group may be only a fragment of its pathway.

- Glycerone-phosphate → Phosphate + 2-Oxopropanal in the cytosol. glycerone-phosphate phosphate-lyase (methylglyoxal-forming) (EC 4.2.3.3), encoded by bin16.fa_assembly.RAST.CDS.1633 and bin16.fa_assembly.RAST.CDS.1633_mRNA.
- NADPH + H+ + 2-Oxopropanal ⇌ NADP + Acetol in the cytosol. aldose reductase (methylglyoxal) (EC 1.1.1.-), encoded by bin16.fa_assembly.RAST.CDS.679_mRNA and bin16.fa_assembly.RAST.CDS.679.
- Acetate + Acetoacetyl-CoA → Acetyl-CoA + Acetoacetate in the cytosol. Acetoacetyl-CoA:acetate CoA-transferase (EC 2.8.3.-, 2.8.3.8), encoded by bin16.fa_assembly.RAST.CDS.1340 and bin16.fa_assembly.RAST.CDS.1340_mRNA.
- CoA + 2-Oxobutyrate + 2 Oxidizedferredoxin → CO2 + H+ + Propionyl-CoA + 2 Reducedferredoxin in the cytosol. 2-oxobutanoate:ferredoxin 2-oxidoreductase (CoA-propanoylating) (EC 1.2.7.2, 1.2.7.1), encoded by bin16.fa_assembly.RAST.CDS.1555 and bin16.fa_assembly.RAST.CDS.1555_mRNA.
- Phosphate + Propionyl-CoA ⇌ CoA + Propionyl phosphate in the cytosol. propanoyl-CoA:phosphate propanoyltransferase (EC 2.3.1.-, 2.3.1.222, 2.3.1.8), encoded by bin16.fa_assembly.RAST.CDS.63 and bin16.fa_assembly.RAST.CDS.63_mRNA.

Subsystem: Propanoate metabolism